A KEGG organism pathway
Organism: Escherichia coli KO11FL (Prokaryotes > Bacteria > Enterobacteria > Escherichia)
Projected from a reference pathway through KEGG orthologs, so not all of it need apply to this organism.

## Genes
* ppiA (KO11_05980): peptidyl-prolyl cis-trans isomerase A (rotamase A) [K03767; EC 5.2.1.8]

This pathway is Viral life cycle - HIV-1 - Escherichia coli KO11FL.
KEGG pathway ekf03250
Class: Genetic Information Processing > Information processing in viruses
